One subsystem of Arnold2014_WT_cold_Loopless (HAHerrmann/FluxSamplingCol0Fum2), a genome-scale metabolic model of Arabidopsis thaliana: 6 reactions and 13 genes.

1. CTH synthase, EC 2.5.1.48
   Cysteine + O-Phosphohomoserine -> Cystathionine + Orthophosphate  (chloroplast)
   Genes: MTO1 Closed in the default model.

2. CTH beta-lyase, EC 4.4.1.8
   Cystathionine + H2O, water -> Pyruvate + Homocysteine + Ammonia  (chloroplast)
   Genes: 4*(CBL) Closed in the default model.

3. Met synthase, EC 2.1.1.14
   5-Methyltetrahydrofolate + Homocysteine -> 5,6,7,8-Tetrahydrofolate + Methionine  (cytosol)
   Genes: MS3 or ATMS1 or MS2 Closed in the default model.

4. Met adenosyltransferase, EC 2.5.1.6
   H2O, water + ATP + Methionine -> Diphosphate, Pyrophosphate + Orthophosphate + H+, proton + Adenosylmethionine  (cytosol)
   Genes: SAM1 or MAT3

5. H-Cys S-Met-transf., EC 2.1.1.10
   Adenosylmethionine + Homocysteine -> Adenosylhomocysteine + Methionine  (cytosol)
   Genes: HMT-1 or HMT2 or HMT3

6. aH-Cysase, EC 3.3.1.1
   H2O, water + Adenosylhomocysteine <-> Homocysteine + Adenosine  (cytosol)
   Genes: SAHH2 or HOG1

Genes: MTO1, 4*, CBL, MS3, ATMS1, MS2, SAM1, MAT3, HMT-1, HMT2, HMT3, SAHH2, HOG1

Subsystem: methionine synthesis